One subsystem of AGORA2 Escherichia coli 97 0010, a genome-scale metabolic model of Escherichia coli 97 0010, version 2.01: 4 reactions and 6 genes.

- Adenine + 5-Phospho-alpha-D-ribose 1-diphosphate => AMP + Diphosphate in the cytosol. Adenine Phosphoribosyltransferase (EC 2.4.2.7, 2.4.2.8), encoded by WP_001301904.1 or EC970010_RS03130. Rhea 16612; KEGG R00190; MetaNetX MNXR95482.
- Guanine + 5-Phospho-alpha-D-ribose 1-diphosphate => GMP + Diphosphate in the cytosol. Guanine Phosphoribosyltransferase (EC 2.4.2.22, 2.4.2.7, 2.4.2.8), encoded by EC970010_RS01020 or EC970010_RS01765. Rhea 25427; KEGG R01229; MetaNetX MNXR100409.
- Hypoxanthine + 5-Phospho-alpha-D-ribose 1-diphosphate => IMP + Diphosphate in the cytosol. Hypoxanthine Phosphoribosyltransferase (Hypoxanthine) (EC 2.4.2.8), encoded by EC970010_RS01020. Rhea 17976; KEGG R01132; MetaNetX MNXR100752.
- 5-Phospho-alpha-D-ribose 1-diphosphate + uracil => Diphosphate + UMP in the cytosol. uracil phosphoribosyltransferase (EC 2.4.2.9), encoded by unknown gene and (WP_001295473.1 or EC970010_RS17780). KEGG R00966; MetaNetX MNXR105142.

Genes: WP_001301904.1, EC970010_RS03130, EC970010_RS01020, EC970010_RS01765, WP_001295473.1, EC970010_RS17780

Subsystem: Nucleotide salvage pathway